Organism: Mus musculus
Category: Metabolic

## Reactions
1. NADH + Dihydroxyacetone phosphate + Hydrogen Ion => NAD + Glycerol 3-phosphate; catalyst: Glycerol-3-phosphate dehydrogenase [NAD(+)], cytoplasmic (Gpd1)
2. Anteisoheneicosanoyl-CoA + Glycerol 3-phosphate => Coenzyme A + LPA(a-21:0/0:0); catalyst: Glycerol-3-phosphate acyltransferase 1, mitochondrial (Gpam)
3. Transport: LPA(a-21:0/0:0) [Mitochondrial Outer Membrane] => LPA(a-21:0/0:0) [Endoplasmic Reticulum Membrane]
4. LPA(a-21:0/0:0) + Tetradecanoyl-CoA => Coenzyme A + PA(a-21:0/14:0); catalyst: 1-acyl-sn-glycerol-3-phosphate acyltransferase beta (Agpat2)
5. Water + PA(a-21:0/14:0) => DG(a-21:0/14:0/0:0) + Phosphate; catalyst: Phosphatidate phosphatase LPIN1 (Lpin1)
6. DG(a-21:0/14:0/0:0) + Isooctadecanoyl-CoA => Coenzyme A + TG(a-21:0/14:0/i-18:0); catalyst: Diacylglycerol O-acyltransferase 1 (Dgat1)

## Linked pathways
Glycolysis via Dihydroxyacetone phosphate

## Proteins
Diacylglycerol O-acyltransferase 1 (Dgat1, Q9Z2A7); Glycerol-3-phosphate acyltransferase 1, mitochondrial (Gpam, Q61586); Phosphatidate phosphatase LPIN1 (Lpin1, Q91ZP3); 1-acyl-sn-glycerol-3-phosphate acyltransferase beta (Agpat2, Q8K3K7); Glycerol-3-phosphate dehydrogenase [NAD(+)], cytoplasmic (Gpd1, P13707)

## Metabolites
Anteisoheneicosanoyl-CoA; Coenzyme A; DG(a-21:0/14:0/0:0); Dihydroxyacetone phosphate; Glycerol 3-phosphate; Hydrogen Ion; Isooctadecanoyl-CoA; LPA(a-21:0/0:0); NAD; NADH; PA(a-21:0/14:0); Phosphate; TG(a-21:0/14:0/i-18:0); Tetradecanoyl-CoA; Water

## Description
A triglyceride (TG, triacylglycerol, TAG, or triacylglyceride) is an ester derived from glycerol and three fatty acids. Triglycerides are the main constituents of body fat in humans and other animals, as well as vegetable fat. They are also present in the blood to enable the bidirectional transference of adipose fat and blood glucose from the liver, and are a major component of human skin oils (Wikipedia). De novo biosynthesis of triglycerides is also known as the phosphatidic acid pathway, and it is mainly associated with the liver and adipose tissue. All membrane-localized enzymes are coloured dark green in the image. First, dihydroxyacetone phosphate (or glycerone phosphate) from glycolysis is used by the cytosolic enzyme glycerol-3-phosphate dehydrogenase [NAD(+)] to synthesize sn-glycerol 3-phosphate. Second, the mitochondrial outer membrane enzyme glycerol-3-phosphate acyltransferase esterifies an acyl-group to the sn-1 position of sn-glycerol 3-phosphate to form 1-acyl-sn-glycerol 3-phosphate (lysophosphatidic acid or LPA). The next three steps are localized to the endoplasmic reticulum membrane. The enzyme 1-acyl-sn-glycerol-3-phosphate acyltransferase converts LPA into phosphatidic acid (1,2-diacyl-sn-glycerol 3-phosphate) by esterifying an acyl-group to the sn-2 position of the glycerol backbone. Next, magnesium-dependent phosphatidate phosphatase catalyzes the conversion of phosphatidic acid into diacylglycerol. Last, the enzyme diacylglycerol O-acyltransferase synthesizes triacylglycerol from diacylglycerol and a fatty acyl-CoA.

Pathway: De Novo Triacylglycerol Biosynthesis TG(a-21:0/14:0/i-18:0) (SMP0103115, PW104155)